Clostridium_tyrobutyricum_UC7086_SEED_model (marcelo-nd/bacarena_DF): genome-scale metabolic model of Clostridium tyrobutyricum UC7086
File c_tyrobutyricum.sbml in the GitHub repository marcelo-nd/bacarena_DF.

The model has 1208 reactions, 1378 metabolites and 681 genes. Metabolites by compartment: cytosol_0 1172, extracellular_0 206.
The model file names no subsystems; reactions are grouped by the subsystem or pathway that their identifiers have in BiGG, VMH, KEGG or MetaCyc, so a group may be only a fragment of its pathway.

Subsystems (reactions, genes):
- Reactions with no subsystem: 327, 236
- Exchange and demand reactions: 107, 0
- Transport: 105, 75
- Purine metabolism: 51, 48
- Pyrimidine metabolism: 47, 41
- Arginine and proline metabolism: 28, 32
- Porphyrin and chlorophyll metabolism: 24, 17
- Glycine, serine and threonine metabolism: 22, 37
- Cysteine and methionine metabolism: 21, 26
- Fatty acid biosynthesis: 19, 11
- Phenylalanine, tyrosine and tryptophan biosynthesis: 18, 20
- Glycolysis / Gluconeogenesis: 16, 19
- Alanine, aspartate and glutamate metabolism: 14, 24
- Terpenoid backbone biosynthesis: 13, 10
- Nicotinate and nicotinamide metabolism: 13, 13
- Histidine metabolism: 12, 13
- One carbon pool by folate: 12, 8
- Amino sugar and nucleotide sugar metabolism: 12, 12
- Folate biosynthesis: 11, 7
- Pantothenate and CoA biosynthesis: 11, 11
- Propanoate metabolism: 10, 13
- Valine, leucine and isoleucine biosynthesis: 10, 6
- Pentose phosphate pathway: 10, 14
- Lysine biosynthesis: 9, 8
- Glyoxylate and dicarboxylate metabolism: 9, 13
- Glycerophospholipid metabolism: 9, 14
- Naphthalene degradation: 9, 6
- Butanoate metabolism: 9, 10
- Starch and sucrose metabolism: 8, 7
- Riboflavin metabolism: 8, 7
- Vitamin B6 metabolism: 8, 5
- Pyruvate metabolism: 7, 12
- Ubiquinone and other terpenoid-quinone biosynthesis: 7, 8
- Peptidoglycan biosynthesis: 6, 5
- Lysine degradation: 6, 8
- Primary bile acid biosynthesis: 6, 6
- Thiamine metabolism: 6, 5
- Fatty acid elongation: 6, 2
- Fructose and mannose metabolism: 6, 6
- Anthocyanin biosynthesis: 6, 1
- Inositol phosphate metabolism: 5, 9
- Pentose and glucuronate interconversions: 4, 6
- Taurine and hypotaurine metabolism: 4, 4
- Phenylpropanoid biosynthesis: 4, 1
- Nitrogen metabolism: 4, 7
- Glycerolipid metabolism: 4, 7
- Atrazine degradation: 4, 3
- Retinol metabolism: 4, 3
- D-Glutamine and D-glutamate metabolism: 4, 5
- Valine, leucine and isoleucine degradation: 4, 2
- Galactose metabolism: 4, 7
- Glutathione metabolism: 4, 9
- Citrate cycle (TCA cycle): 4, 3
- Benzoate degradation: 3, 3
- Streptomycin biosynthesis: 3, 4
- Limonene and pinene degradation: 3, 2
- Methane metabolism: 3, 5
- Geraniol degradation: 3, 1
- Carbon fixation in photosynthetic organisms: 3, 6
- D-Alanine metabolism: 3, 4
- Tyrosine metabolism: 3, 3
- superpathway of chorismate metabolism: 3, 3
- Polycyclic aromatic hydrocarbon degradation: 3, 2
- Chloroalkane and chloroalkene degradation: 3, 3
- Phenylalanine metabolism: 3, 3
- Drug metabolism - cytochrome P450: 3, 2
- beta-Alanine metabolism: 3, 4
- Biotin metabolism: 3, 3
- Flavone and flavonol biosynthesis: 2, 2
- Selenocompound metabolism: 2, 2
- Fatty Acid Degradation: 2, 4
- Ether lipid metabolism: 2, 1
- Cyanoamino acid metabolism: 2, 3
- Aminobenzoate degradation: 2, 3
- Tryptophan metabolism: 2, 1
- adenosylcobalamin biosynthesis II (aerobic): 2, 1
- Xylene degradation: 2, 1
- Zeatin biosynthesis: 2, 1
- long-chain fatty acid activation: 2, 1
- Drug metabolism - other enzymes: 2, 2
- thiocyanate degradation II: 1, 1
- S-adenosyl-L-methionine cycle I: 1, 1
- superpathway of purines degradation in plants: 1, 2
- Ethylbenzene degradation: 1, 1
- (aminomethyl)phosphonate degradation: 1, 1
- Phosphonate and phosphinate metabolism: 1, 1
- pyruvate fermentation to opines: 1, 1
- poly(ribitol phosphate) wall teichoic acid biosynthesis I (B. subtilis): 1, 1
- Sulfur metabolism: 1, 2
- fructan biosynthesis: 1, 1
- glycerol degradation I: 1, 1
- citrate lyase activation: 1, 1
- Clavulanic acid biosynthesis: 1, 2
- Ascorbate and aldarate metabolism: 1, 1
- acetyl-CoA fermentation to butanoate II: 1, 2
- Synthesis and degradation of ketone bodies: 1, 1
- succinoglycan biosynthesis: 1, 1
- Indole alkaloid biosynthesis: 1, 1
- DDT degradation: 1, 1
- superoxide radicals degradation: 1, 1
- rubber biosynthesis: 1, 2
- sophoraflavanone G biosynthesis: 1, 1
- molybdenum cofactor biosynthesis: 1, 1
- heterolactic fermentation: 1, 1
- superpathway of phospholipid biosynthesis II (plants): 1, 1
- ATP biosynthesis: 1, 5
- Dioxin degradation: 1, 1
- Caprolactam degradation: 1, 1
- Lipopolysaccharide biosynthesis: 1, 1
- superpathway of methylglyoxal degradation: 1, 1
- dibenzothiophene desulfurization: 1, 1
- acetoin degradation: 1, 4
- Penicillin and cephalosporin biosynthesis: 1, 1
- ophiobolin F biosynthesis: 1, 1
- Metabolism of xenobiotics by cytochrome P450: 1, 2
- Glycosphingolipid biosynthesis - ganglio series: 1, 1
- pyruvate fermentation to hexanol (engineered): 1, 1
- L-lysine biosynthesis V: 1, 1
- Sesquiterpenoid and triterpenoid biosynthesis: 1, 1
- Biosynthesis of siderophore group nonribosomal peptides: 1, 1
- sedoheptulose bisphosphate bypass: 1, 2
- Polyketide sugar unit biosynthesis: 1, 3
- L-cysteine degradation III: 1, 1
- Monoterpenoid biosynthesis: 1, 1
- 2'-deoxymugineic acid phytosiderophore biosynthesis: 1, 1
- L-leucine degradation I: 1, 0
- enterobacterial common antigen biosynthesis: 1, 0
- L-isoleucine degradation I: 1, 0

Biomass reaction GramPositiveBiomass auto biomass: 0.00793966 GSH + 0.00793966 2-Demethylmenaquinone 8 + 0.00793966 Riboflavin + 0.193398 L-Arginine + 0.00793966 K+ + 0.00180606 glycerol teichoic acid (n=45), linked, unsubstituted + 0.00180606 glycerol teichoic acid (n=45), linked, glucose substituted + 0.34746 L-Leucine + 0.00793966 NADP + 0.00858713 Stearoylcardiolipin (B. subtilis) + 0.11104 L-Tyrosine + 41.257 H+ + 0.00858713 Anteisoheptadecanoylcardiolipin (B. subtilis) + 0.0282247 UTP + 0.00793966 Fe2+ + 0.307716 L-Valine + 0.00793966 FAD + 0.409331 Glycine + 0.00828671 dGTP + 0.00793966 Tetrahydrofolate + 0.00858713 Diisoheptadecanoylphosphatidylethanolamine + 0.00180606 Stearoyllipoteichoic acid (n=24), linked, unsubstituted + 0.00793966 Zn2+ + 0.00793966 S-Adenosyl-L-methionine + 0.00180606 Anteisoheptadecanoyllipoteichoic acid (n=24), linked, N-acetyl-D-glucosamine + 0.0819482 L-Histidine + 0.00793966 Spermidine + 0.00180606 Isoheptadecanoyllipoteichoic acid (n=24), linked, glucose substituted + 0.00858713 Dianteisoheptadecanoylphosphatidylethanolamine + 0.00793966 ACP + 0.00180606 Isoheptadecanoyllipoteichoic acid (n=24), linked, N-acetyl-D-glucosamine + 0.00180606 Stearoyllipoteichoic acid (n=24), linked, N-acetyl-D-glucosamine + 0.00180606 Anteisoheptadecanoyllipoteichoic acid (n=24), linked, glucose substituted + 0.186842 L-Threonine + 0.00180606 Isoheptadecanoyllipoteichoic acid (n=24), linked, D-alanine substituted + 0.00793966 fe3 + 0.00793966 Mg + 0.00793966 Pyridoxal phosphate + 0.00180606 glycerol teichoic acid (n=45), linked, D-ala substituted + 0.00180606 Anteisoheptadecanoyllipoteichoic acid (n=24), linked, D-alanine substituted + 0.018592 TTP + 0.216753 L-Serine + 0.00793966 10-Formyltetrahydrofolate + 0.00180606 Isoheptadecanoyllipoteichoic acid (n=24), linked, unsubstituted + 0.00858713 Phosphatidylglycerol dioctadecanoyl + 0.00180606 Bactoprenyl diphosphate + 0.00828671 dCTP + 0.056954 L-Cysteine + 0.113498 L-Methionine + 0.00858713 Dianteisoheptadecanoylphosphatidylglycerol + 0.176189 L-Phenylalanine + Protein biosynthesis + 0.0544956 L-Tryptophan + 0.148326 L-Asparagine + 0.00858713 Diisoheptadecanoylphosphatidylglycerol + 0.00180606 Stearoyllipoteichoic acid (n=24), linked, D-alanine substituted + RNA transcription + 0.00793966 Menaquinone 8 + 0.00858713 phosphatidylethanolamine dioctadecanoyl + 0.261005 L-Glutamine + 0.018592 dATP + 0.00793966 Cu2+ + 0.0261242 CTP + 0.00793966 Cl- + 0.00793966 Co2+ + 0.00858713 Isoheptadecanoylcardiolipin (B. subtilis) + 0.161028 L-Proline + 0.00793966 5-Methyltetrahydrofolate + 0.00793966 Mn2+ + 0.148326 L-Aspartate + 0.00180606 tcam + 41.2914 ATP + 0.00793966 Calomide + 0.00793966 Putrescine + 0.323695 L-Lysine + 0.00793966 NAD + 0.00793966 Siroheme + 0.00793966 Ca2+ + 0.00180606 Anteisoheptadecanoyllipoteichoic acid (n=24), linked, unsubstituted + 0.0424026 GTP + 0.267561 L-Alanine + 0.00180606 Stearoyllipoteichoic acid (n=24), linked, glucose substituted + 0.00793966 CoA + 0.270429 L-Isoleucine + 0.00793966 TPP + 0.00793966 Sulfate + 0.00793966 Ubiquinone-8 + 0.00180606 Peptidoglycan polymer (n subunits) + 0.261005 L-Glutamate + DNA replication + 0.00793966 Heme => 0.00793966 Dimethylbenzimidazole + 0.00793966 Cobinamide + 41.257 ADP + 0.00793966 apo-ACP + 45.354 H2O + 41.2491 Phosphate + 0.00722423 Peptidoglycan polymer (n-1 subunits) + Biomass + 0.184904 PPi